One subsystem of procyoni_gcf (tomstoten/bionetwork_project), a genome-scale metabolic model of an organism or community that the file does not name: 4 reactions.
The model file names no subsystems; reactions are grouped by the subsystem or pathway that their identifiers have in BiGG, VMH, KEGG or MetaCyc, so a group may be only a fragment of its pathway.

reaction | equation | compartment | EC | gene rule | PMID
rxn05776 | L-Proline => H2O | cytosol | 3.4.11.5 | - | -
L-Glutamate 5-semialdehyde:NAD+ oxidoreductase | L-Glutamate5-semialdehyde + H2O + NAD <=> NADH + L-Glutamate + 2 H+ | cytosol | 1.2.1.88, 1.5.1.12 | - | -
Canavanase | H2O + L-Arginine <=> Urea + Ornithine | cytosol | 3.5.3.1 | - | -
L-Arginine iminohydrolase | H2O + L-Arginine => NH3 + Citrulline | cytosol | 3.5.3.6 | - | -

Subsystem: Arginine and proline metabolism